One subsystem of Path2Models BMID000000142513, a genome-scale metabolic model of Acinetobacter baumannii MDR-TJ: 8 reactions and 13 genes.
The model assigns no subsystems; reactions are grouped by the KEGG pathway of their KEGG reaction, so a group may be only a fragment of its pathway. Arrows are two-way because the pipeline did not curate directions.

- H2O + crotonoyl-CoA(4-) <=> (S)-3-hydroxybutanoyl-CoA(4-) in the intracellular. (S)-3-Hydroxybutanoyl-CoA hydro-lyase (EC 4.2.1.-, 4.2.1.116, 4.2.1.17, 4.2.1.55), encoded by ABTJ_00604 or ABTJ_02366 or ABTJ_03469 or ABTJ_03704.
- H2O + 4-nitrophenyl phosphate <=> H(+) + 4-nitrophenolate + phosphate in the intracellular. 4-Nitrophenyl phosphate phosphohydrolase (EC 3.1.3.1, 3.1.3.2, 3.1.3.41), encoded by ABTJ_00791.
- H2O + benzamide <=> NH4(+) + benzoate in the intracellular. Acylamide aminohydrolase (EC 3.5.1.13, 3.5.1.4, 3.5.5.1), encoded by ABTJ_01732.
- 3 H(+) + NADH(2-) + anthranilate + dioxygen <=> CO(2) + NH4(+) + catechol + NAD(+) in the intracellular. Anthranilate,NADH:oxygen oxidoreductase (1,2-hydroxylating, deaminating, decarboxylating) (EC 1.14.12.1), encoded by ABTJ_01921 or ABTJ_01922 or ABTJ_01923 or ABTJ_02860 or ABTJ_02865.
- 3 H(+) + anthranilate + dioxygen + NADPH <=> CO(2) + NH4(+) + catechol + NADP(+) in the intracellular. Anthranilate,NADPH:oxygen oxidoreductase (1,2-hydroxylating, deaminating, decarboxylating) (EC 1.14.12.1), encoded by ABTJ_01921 or ABTJ_01922 or ABTJ_01923 or ABTJ_02860 or ABTJ_02865.
- H2O + 3,4-dihydroxybenzoate + formaldehyde + NAD(+) <=> H(+) + NADH(2-) + dioxygen + vanillate in the intracellular. vanillate:oxygen oxidoreductase (demethylating) (EC 1.14.13.82), encoded by ABTJ_01739 or ABTJ_03826.
- H(+) + cob(I)alamin + vanillate <=> 3,4-dihydroxybenzoate + Methylcobalamin in the intracellular. R07668 (EC 2.1.1.-), encoded by ABTJ_01739 or ABTJ_03826.
- 3,4-dihydroxybenzoate + 5-methyltetrahydrofolate(2-) <=> (6S)-5,6,7,8-tetrahydrofolate + vanillate in the intracellular. RXN-2.c (EC 2.1.1.-), encoded by ABTJ_01739 or ABTJ_03826.

Subsystem: Aminobenzoate degradation